TBepi3475_SEED_model (celawson87/reverseEcology): genome-scale metabolic model of an organism or community that the file does not name
File TBepi3475.xml in the GitHub repository celawson87/reverseEcology.

The model has 611 reactions, 783 metabolites and 333 genes. Metabolites by compartment: cytosol_0 685, extracellular_0 98.
The model file names no subsystems; reactions are grouped by the subsystem or pathway that their identifiers have in BiGG, VMH, KEGG or MetaCyc, so a group may be only a fragment of its pathway.

Subsystems (reactions, genes):
- Reactions with no subsystem: 179, 111
- Transport: 53, 42
- Exchange and demand reactions: 49, 0
- Purine metabolism: 30, 19
- Fatty acid biosynthesis: 24, 5
- Fatty acid elongation: 18, 3
- Pyrimidine metabolism: 17, 16
- Glycine, serine and threonine metabolism: 13, 14
- Cysteine and methionine metabolism: 11, 10
- Histidine metabolism: 11, 13
- Glycolysis / Gluconeogenesis: 11, 14
- Valine, leucine and isoleucine degradation: 10, 5
- Folate biosynthesis: 9, 4
- Pantothenate and CoA biosynthesis: 9, 6
- Arginine and proline metabolism: 9, 10
- Citrate cycle (TCA cycle): 8, 7
- Riboflavin metabolism: 8, 5
- Valine, leucine and isoleucine biosynthesis: 8, 5
- Phenylalanine, tyrosine and tryptophan biosynthesis: 8, 7
- Pentose and glucuronate interconversions: 7, 6
- Pentose phosphate pathway: 7, 7
- Terpenoid backbone biosynthesis: 7, 5
- Vitamin B6 metabolism: 7, 6
- Lysine biosynthesis: 6, 5
- Ubiquinone and other terpenoid-quinone biosynthesis: 6, 6
- Peptidoglycan biosynthesis: 6, 4
- Alanine, aspartate and glutamate metabolism: 5, 6
- One carbon pool by folate: 5, 3
- Nicotinate and nicotinamide metabolism: 5, 6
- Amino sugar and nucleotide sugar metabolism: 4, 3
- Fatty Acid Degradation: 4, 3
- Glycerophospholipid metabolism: 4, 3
- Starch and sucrose metabolism: 4, 3
- Phenylalanine metabolism: 3, 3
- Carotenoid biosynthesis: 3, 1
- D-Glutamine and D-glutamate metabolism: 3, 3
- Pyruvate metabolism: 3, 4
- Porphyrin and chlorophyll metabolism: 3, 3
- Inositol phosphate metabolism: 2, 1
- Glutathione metabolism: 2, 6
- Tryptophan metabolism: 2, 2
- Galactose metabolism: 2, 2
- Glycerolipid metabolism: 2, 4
- Glyoxylate and dicarboxylate metabolism: 2, 2
- Streptomycin biosynthesis: 1, 1
- pentose phosphate pathway (oxidative branch) I: 1, 1
- Methane metabolism: 1, 1
- superpathway of chorismate metabolism: 1, 1
- beta-Alanine metabolism: 1, 1
- Biosynthesis of siderophore group nonribosomal peptides: 1, 1
- Carbon fixation in photosynthetic organisms: 1, 1
- Tyrosine metabolism: 1, 1
- ATP biosynthesis: 1, 2
- sedoheptulose bisphosphate bypass: 1, 1
- aerobic respiration I (cytochrome c): 1, 1
- Cyanoamino acid metabolism: 1, 1
- superpathway of histidine, purine, and pyrimidine biosynthesis: 1, 1
- Thiamine metabolism: 1, 1
- enterobacterial common antigen biosynthesis: 1, 1
- rubber biosynthesis: 1, 1
- Fructose and mannose metabolism: 1, 1
- D-Alanine metabolism: 1, 1
- Nitrogen metabolism: 1, 0
- aminopropanol phosphate biosynthesis II: 1, 0
- Tropane, piperidine and pyridine alkaloid biosynthesis: 1, 0
- Lysine degradation: 1, 0

Biomass reaction GramNegativeBiomass auto biomass: 0.010648 Dianteisoheptadecanoylphosphatidylglycerol + 0.00309647 FAD + 0.00309647 2-Demethylmenaquinone 8 + 0.241799 L-Isoleucine + 0.50987 Glycine + 0.010648 Diisoheptadecanoylphosphatidylethanolamine + 0.00309647 NADP + 0.427934 L-Alanine + Protein biosynthesis + 0.0761465 L-Cysteine + 0.010648 Diisoheptadecanoylphosphatidylglycerol + 0.00309647 Zn2+ + 0.0250106 core oligosaccharide lipid A + 35.5403 H2O + 0.127801 L-Methionine + 0.154519 L-Phenylalanine + 0.0161917 dGTP + 0.0250106 Peptidoglycan polymer (n subunits) + 0.120677 L-Tyrosine + 0.00309647 CoA + 0.010648 Dianteisoheptadecanoylphosphatidylethanolamine + 0.00309647 Siroheme + 0.135407 GTP + 0.00309647 Cl- + 0.00309647 5-Methyltetrahydrofolate + 0.184355 L-Proline + 0.0908319 UTP + 0.00309647 Tetrahydrofolate + 0.00309647 Cu2+ + 0.352233 L-Valine + 0.010648 Stearoylcardiolipin (B. subtilis) + 0.00309647 10-Formyltetrahydrofolate + 0.375389 L-Leucine + 0.00309647 Spermidine + 0.00309647 Mn2+ + 0.00309647 Mg + 0.200831 L-Aspartate + 0.211073 L-Threonine + 0.285438 L-Lysine + 0.00309647 Putrescine + 0.00309647 Sulfate + 0.010648 Phosphatidylglycerol dioctadecanoyl + 0.010648 Isoheptadecanoylcardiolipin (B. subtilis) + 0.0792636 L-Histidine + 0.0472019 L-Tryptophan + RNA transcription + 0.00309647 TPP + 0.200831 L-Asparagine + 0.0250106 Bactoprenyl diphosphate + 0.179456 L-Serine + 0.219088 L-Glutamine + DNA replication + 0.00309647 Riboflavin + 0.00309647 Ca2+ + 0.0161917 dCTP + 0.00309647 Fe2+ + 0.010648 Anteisoheptadecanoylcardiolipin (B. subtilis) + 0.00309647 GSH + 0.00309647 Pyridoxal phosphate + 0.00309647 NAD + 0.00309647 Calomide + 0.00309647 Menaquinone 8 + 0.0158495 TTP + 0.00309647 Co2+ + 0.00309647 K+ + 0.0158495 dATP + 0.00309647 Ubiquinone-8 + 40.1102 ATP + 0.00309647 fe3 + 0.00309647 ACP + 0.00309647 S-Adenosyl-L-methionine + 0.0841036 CTP + 0.010648 phosphatidylethanolamine dioctadecanoyl + 0.246697 L-Arginine + 0.00309647 Heme + 0.219088 L-Glutamate => 40 ADP + 0.0250106 Peptidoglycan polymer (n-1 subunits) + 0.00309647 Dimethylbenzimidazole + 40 H+ + 0.00309647 Cobinamide + 0.00309647 apo-ACP + Biomass + 0.4846 PPi + 39.9969 Phosphate